Retinol metabolism in Lentilactobacillus rapi DSM 19907 = JCM 15042
Subsystem of Lactobacillus rapi DSM 19907 = JCM 15042 (Tjmoutinho/Lactobacillus), a genome-scale metabolic model of Lentilactobacillus rapi DSM 19907 = JCM 15042. It holds 4 reactions and 8 genes.
The model file names no subsystems; reactions are grouped by the subsystem or pathway that their identifiers have in BiGG, VMH, KEGG or MetaCyc, so a group may be only a fragment of its pathway.

1. Palmitoyl-CoA:retinol O-acyltransferase (rxn01701_c), EC 2.3.1.76
   Palmitoyl-CoA + Retinol <-> CoA + Retinol palmitate  (cytosol)
   Genes: 1423795_._4_._peg_._769

2. Acyl-CoA:retinol O-acyltransferase (rxn06160_c), EC 2.3.1.76
   Retinol + Acyl-CoA <-> CoA + H+ + Retinyl ester  (cytosol)
   Genes: 1423795_._4_._peg_._769

3. Retinol:NAD+ oxidoreductase (rxn01530_c), EC 1.1.1.1, 1.1.1.105
   NAD + Retinol <-> NADH + H+ + Retinal  (cytosol)
   Genes: 1423795_._4_._peg_._2040 or 1423795_._4_._peg_._2181 or 1423795_._4_._peg_._2182 or 1423795_._4_._peg_._2734 or 1423795_._4_._peg_._3659 or 1423795_._4_._peg_._609 or 1423795_._4_._peg_._795

4. Palmitoyl-CoA:retinol O-acyltransferase (rxn11892_c), EC 2.3.1.76
   Palmitoyl-CoA + 11-cis-Retinol <-> CoA + 11-cis-Retinyl palmitate  (cytosol)
   Genes: 1423795_._4_._peg_._769